BC (cumbof/muODE): pyrimidine deoxyribonucleotides de novo biosynthesis III
Organism: an organism or community that the file does not name
30 reactions and 8 genes.

1. ATP phosphohydrolase (protein-secreting), EC 7.1.2.2
   H2O + ATP => H+ + ADP + Phosphate  (cytosol)
   Genes: CP022412_2_2487 or CP022412_2_2891 or CP022412_2_2881

2. NAD+ phosphohydrolase, EC 3.6.1.23, 3.6.1.9
   H2O + NAD => 2 H+ + AMP + Nicotinamide ribonucleotide  (cytosol)
   Genes: CP022412_2_3268 or CP022412_2_963

3. ATP:2'-deoxy-5-hydroxymethylcytidine-5'-diphosphate phosphotransferase, EC 2.7.4.6
   ATP + 2'-Deoxy-5-hydroxymethylcytidine-5'-diphosphate <=> ADP + 2'-Deoxy-5-hydroxymethylcytidine-5'-triphosphate  (cytosol)
   Genes: CP022412_2_1235

4. ATP:UDP phosphotransferase, EC 2.7.4.6
   ATP + UDP <=> ADP + UTP  (cytosol)
   Genes: CP022412_2_1235

5. Uridine triphosphate pyrophosphohydrolase, EC 3.6.1.23, 3.6.1.9
   H2O + UTP => 2 H+ + PPi + UMP  (cytosol)
   Genes: CP022412_2_3268 or CP022412_2_963

6. FAD nucleotidohydrolase, EC 3.6.1.23, 3.6.1.9
   H2O + FAD => 2 H+ + AMP + FMN  (cytosol)
   Genes: CP022412_2_3268 or CP022412_2_963

7. UDP-glucose glucophosphohydrolase, EC 3.6.1.23, 3.6.1.9
   H2O + UDP-glucose => 2 H+ + UMP + Glucose-1-phosphate  (cytosol)
   Genes: CP022412_2_3268 or CP022412_2_963

8. ATP:GDP phosphotransferase, EC 2.7.4.6
   ATP + GDP <=> ADP + GTP  (cytosol)
   Genes: CP022412_2_1235

9. ATP:nucleoside-diphosphate phosphotransferase, EC 2.7.4.6
   ATP + NDP <=> ADP + NTP  (cytosol)
   Genes: CP022412_2_1235

10. GTP diphosphohydrolase (diphosphate-forming), EC 3.6.1.23, 3.6.1.9
   H2O + GTP => 2 H+ + PPi + GMP  (cytosol)
   Genes: CP022412_2_3268 or CP022412_2_963

11. 3'-phosphoadenylyl-sulfate sulfohydrolase, EC 3.6.1.23, 3.6.1.9
   H2O + 3-phosphoadenylylsulfate => 2 H+ + Adenosine 3-5-bisphosphate + Sulfate  (cytosol)
   Genes: CP022412_2_3268 or CP022412_2_963

12. ATP:CDP phosphotransferase, EC 2.7.4.6
   ATP + CDP <=> ADP + CTP  (cytosol)
   Genes: CP022412_2_1235

13. ATP:IDP phosphotransferase, EC 2.7.4.6
   ATP + IDP <=> ADP + ITP  (cytosol)
   Genes: CP022412_2_1235

14. Inosine 5'-triphosphate pyrophosphohydrolase, EC 3.6.1.23, 3.6.1.9
   H2O + ITP => 2 H+ + PPi + IMP  (cytosol)
   Genes: CP022412_2_3268 or CP022412_2_963

15. ATP:dADP phosphotransferase, EC 2.7.4.6
   ATP + dADP <=> ADP + dATP  (cytosol)
   Genes: CP022412_2_1235

16. ATP:dTDP phosphotransferase, EC 2.7.4.6
   ATP + dTDP <=> ADP + TTP  (cytosol)
   Genes: CP022412_2_1235

17. ATP:dCDP phosphotransferase, EC 2.7.4.6
   ATP + dCDP <=> ADP + dCTP  (cytosol)
   Genes: CP022412_2_1235

18. ATP:dUDP phosphotransferase, EC 2.7.4.6
   ATP + dUDP <=> ADP + dUTP  (cytosol)
   Genes: CP022412_2_1235

19. dUTP nucleotidohydrolase, EC 3.6.1.23, 3.6.1.9
   H2O + dUTP => 2 H+ + PPi + dUMP  (cytosol)
   Genes: CP022412_2_3268 or CP022412_2_963

20. XTP pyrophosphohydrolase, EC 3.6.1.23, 3.6.1.9
   H2O + XTP => 2 H+ + PPi + XMP  (cytosol)
   Genes: CP022412_2_3268 or CP022412_2_963

21. Deamino-NAD+ nucleotidohydrolase, EC 3.6.1.23, 3.6.1.9
   H2O + Deamido-NAD => 2 H+ + AMP + Nicotinate ribonucleotide  (cytosol)
   Genes: CP022412_2_3268 or CP022412_2_963

22. Dephospho-CoA nucleotidohydrolase, EC 3.6.1.23, 3.6.1.9
   H2O + Dephospho-CoA => 2 H+ + AMP + Phosphopantetheine  (cytosol)
   Genes: CP022412_2_3268 or CP022412_2_963

23. ATP:dIDP phosphotransferase, EC 2.7.4.6
   ATP + dIDP <=> ADP + dITP  (cytosol)
   Genes: CP022412_2_1235

24. 2'-Deoxyinosine-5'-triphosphate pyrophosphohydrolase, EC 3.6.1.23, 3.6.1.9
   H2O + dITP => 2 H+ + PPi + dIMP  (cytosol)
   Genes: CP022412_2_3268 or CP022412_2_963

25. Dinucleotide nucleotidohydrolase, EC 3.6.1.23, 3.6.1.9
   H2O + Dinucleotide => 2 Mononucleotide  (cytosol)
   Genes: CP022412_2_3268 or CP022412_2_963

26. ATP:deoxynucleoside-phosphate phosphotransferase, EC 2.7.4.25, 2.7.4.14, 2.7.4.13
   ATP + Deoxynucleoside phosphate <=> ADP + Deoxynucleoside diphosphate  (cytosol)
   Genes: CP022412_2_3566

27. inosine triphosphate pyrophosphatase, EC 3.6.1.23, 3.6.1.9
   H2O + 6-Thioinosine-5'-triphosphate => H+ + PPi + 6-Thioinosine 5'-monophosphate  (cytosol)
   Genes: CP022412_2_3268 or CP022412_2_963

28. 2'-Deoxyguanosine 5'-triphosphate diphosphohydrolase, EC 3.6.1.23, 3.6.1.9
   H2O + dGTP => 2 H+ + PPi + dGMP  (cytosol)
   Genes: CP022412_2_3268 or CP022412_2_963

29. ATP:(d)GMP phosphotransferase, EC 2.7.4.8
   H+ + ATP + dGMP <=> ADP + dGDP  (cytosol)
   Genes: CP022412_2_3523

30. ATP:dGDP phosphotransferase, EC 2.7.4.6
   ATP + dGDP <=> ADP + dGTP  (cytosol)
   Genes: CP022412_2_1235

Genes: CP022412_2_2487, CP022412_2_2891, CP022412_2_2881, CP022412_2_3268, CP022412_2_963, CP022412_2_1235, CP022412_2_3523, CP022412_2_3566